Fatty acid biosynthesis in an organism or community that the file does not name
Subsystem of C_reinhardtii_iCre1355_auto (ankueken/network_reduction_by_balanced_complexes), a genome-scale metabolic model of an organism or community that the file does not name. It holds 6 reactions.
The model file names no subsystems; reactions are grouped by the subsystem or pathway that their identifiers have in BiGG, VMH, KEGG or MetaCyc, so a group may be only a fragment of its pathway.

reaction | equation | compartment | EC | gene rule | PMID
Acyl-[acyl-carrier-protein] delta9-desaturase ((9Z)-n-C16:1) | Oxidized ferredoxin + 4 Nicotinamide adenine dinucleotide phosphate - reduced + O2 + Palmitoyl-ACP (n-C16:0ACP) => Reduced ferredoxin + 2 H2O + Cis-hexadec-9-enoyl-[acyl-carrier protein] (n-C16:1) + 4 Nicotinamide adenine dinucleotide phosphate | chloroplast | - | - | -
Stearoyl-[acyl-carrier-protein] delta9-desaturase ((9Z)-n-C18:1) | Oxidized ferredoxin + 4 Nicotinamide adenine dinucleotide phosphate - reduced + O2 + Octadecanoyl-ACP (n-C18:0ACP) => Reduced ferredoxin + 2 H2O + 4 Nicotinamide adenine dinucleotide phosphate + Cis-octadec-9-enoyl-[acyl-carrier protein] ((9Z)-n-C18:1) | chloroplast | - | - | -
Oleoyl-[acyl-carrier-protein] hydrolase ((9Z)-n-C18:1) | H2O + Cis-octadec-9-enoyl-[acyl-carrier protein] ((9Z)-n-C18:1) => ACP + H+ + Octadecenoate (18:1(9Z)) | chloroplast | - | - | -
Biotin carboxylase | ATP C10H12N5O13P3 + Holo-[carboxylase] + Bicarbonate => ADP C10H12N5O10P2 + Carboxybiotin-carboxyl-carrier protein + H+ + Phosphate | chloroplast | 6.3.4.14, 6.4.1.1 | - | -
Fatty-acyl-ACP hydrolase (n-C18:0) | H2O + Octadecanoyl-ACP (n-C18:0ACP) => ACP + H+ + Octadecanoate (n-C18:0) | chloroplast | 3.1.2.14 | - | -
Oleoyl-[acyl-carrier-protein] hydrolase ((11Z)-n-C18:1) | H2O + Cis-octadec-11-enoyl-[acyl-carrier protein] (n-C18:1) => ACP + H+ + Octadecenoate (n-C18:1) | chloroplast | 3.1.2.14 | - | -